BF_LR_Cellulose (itsamit/BovineGut): Carbon fixation in photosynthetic organisms
Organism: an organism or community that the file does not name
9 reactions and 14 genes.
The model file names no subsystems; reactions are grouped by the subsystem or pathway that their identifiers have in BiGG, VMH, KEGG or MetaCyc, so a group may be only a fragment of its pathway.

1. ATP:D-ribulose-5-phosphate 1-phosphotransferase (rxn01111_c0bf), EC 2.7.1.19
   ATP + D-Ribulose5-phosphate <=> D-Ribulose 1,5-bisphosphate + ADP + H+  (c0bf)
   Genes: fig|6666666.1032887.peg.2291

2. Sedoheptulose 1,7-bisphosphate D-glyceraldehyde-3-phosphate-lyase (rxn01334_c0bf), EC 4.1.2.-, 4.1.2.13
   Sedoheptulose 1,7-bisphosphate <=> Glycerone-phosphate + D-Erythrose4-phosphate  (c0bf)
   Genes: fig|6666666.1032887.peg.2882 or fig|6666666.1032887.peg.2566

3. D Fructose 6 phosphate D glyceraldehyde 3 phosphate glycolaldehyde transferase (rxn00785_c0bf), EC 2.2.1.1
   D-fructose-6-phosphate + Glyceraldehyde3-phosphate <=> D-Xylulose5-phosphate + D-Erythrose4-phosphate  (c0bf)
   Genes: fig|6666666.1032887.peg.893 or fig|6666666.1032887.peg.1855 or fig|6666666.1032887.peg.1856 or fig|6666666.1032887.peg.894

4. Sedoheptulose 1,7-bisphosphate 1-phosphohydrolase (rxn01345_c0bf), EC 3.1.3.11, 3.1.3.37
   H2O + Sedoheptulose 1,7-bisphosphate => Sedoheptulose7-phosphate + Phosphate  (c0bf)
   Genes: fig|6666666.1032887.peg.2665 or fig|6666666.1032887.peg.586

5. D fructose 6 phosphate D erythrose 4 phosphate lyase adding phosphate acetyl phosphate forming (rxn00548_c0bf), EC 4.1.2.22
   Phosphate + D-fructose-6-phosphate => H2O + Acetylphosphate + D-Erythrose4-phosphate  (c0bf)
   Genes: fig|6666666.1032887.peg.1996

6. Sedoheptulose 1,7-bisphosphate D-glyceraldehyde-3-phosphate-lyase (rxn01334_c0lr), EC 4.1.2.-, 4.1.2.13
   Sedoheptulose 1,7-bisphosphate <=> Glycerone-phosphate + D-Erythrose4-phosphate  (c0lr)
   Genes: fig|6666666.1104740.peg.971

7. D Fructose 6 phosphate D glyceraldehyde 3 phosphate glycolaldehyde transferase (rxn00785_c0lr), EC 2.2.1.1
   D-fructose-6-phosphate + Glyceraldehyde3-phosphate <=> D-Xylulose5-phosphate + D-Erythrose4-phosphate  (c0lr)
   Genes: fig|6666666.1104740.peg.1201

8. Sedoheptulose 1,7-bisphosphate 1-phosphohydrolase (rxn01345_c0lr), EC 3.1.3.11, 3.1.3.37
   H2O + Sedoheptulose 1,7-bisphosphate => Sedoheptulose7-phosphate + Phosphate  (c0lr)
   Genes: fig|6666666.1104740.peg.2008

9. D fructose 6 phosphate D erythrose 4 phosphate lyase adding phosphate acetyl phosphate forming (rxn00548_c0lr), EC 4.1.2.22
   Phosphate + D-fructose-6-phosphate => H2O + Acetylphosphate + D-Erythrose4-phosphate  (c0lr)
   Genes: fig|6666666.1104740.peg.1553 Closed in the default model.

Genes: fig|6666666.1032887.peg.2291, fig|6666666.1032887.peg.2882, fig|6666666.1032887.peg.2566, fig|6666666.1032887.peg.2665, fig|6666666.1032887.peg.586, fig|6666666.1032887.peg.1996, fig|6666666.1032887.peg.893, fig|6666666.1032887.peg.1855, fig|6666666.1032887.peg.1856, fig|6666666.1032887.peg.894, fig|6666666.1104740.peg.971, fig|6666666.1104740.peg.2008, fig|6666666.1104740.peg.1553, fig|6666666.1104740.peg.1201